Vitamin B2 metabolism in Acinetobacter junii SH205
Subsystem of AGORA 1.03 Acinetobacter junii SH205, a genome-scale metabolic model of Acinetobacter junii SH205. It holds 14 reactions and 12 genes.

reaction | equation | compartment | EC | gene rule | PMID
3,4-Dihydroxy-2-butanone-4-phosphate synthase | D-ribulose 5-phosphate(2-) => 3,4-dihydroxy-2-butanone 4-phosphate + Formate + H+ | cytosol | 4.1.99.12 | (575587.3.peg.1595 and 575587.3.peg.1922) or (575587.3.peg.1595 and 575587.3.peg.2079) or 575587.3.peg.1922 or (575587.3.peg.1922 and 575587.3.peg.2079) | -
riboflavin synthase | 4-(1-D-Ribitylamino)-5-aminouracil + 3,4-dihydroxy-2-butanone 4-phosphate => 6,7-Dimethyl-8-(1-D-ribityl)lumazine + 2 H2O + phosphate | cytosol | 2.5.1.78, 2.5.1.9 | 575587.3.peg.1923 | -
riboflavin synthase | 2 6,7-Dimethyl-8-(1-D-ribityl)lumazine => 4-(1-D-Ribitylamino)-5-aminouracil + Riboflavin | cytosol | 2.5.1.9 | 575587.3.peg.2294 | -
Riboflavin Kinase | ATP + Riboflavin => ADP + FMN + H+ | cytosol | 2.7.1.26 | 575587.3.peg.2831 | -
FMN Adenylyltransferase | ATP + FMN + H+ => FAD + Diphosphate | cytosol | 2.7.7.2 | 575587.3.peg.2831 | -
FMN reductase | FMN + H+ + NADH => Reduced FMN + NAD+ | cytosol | 1.5.1.-, 1.5.1.36, 1.5.1.39 | 575587.3.peg.1831 | -
FMN reductase | FMN + H+ + NADPH => Reduced FMN + NADP+ | cytosol | 1.5.1.-, 1.5.1.38, 1.5.1.39 | 575587.3.peg.1831 | -
Ferroxidase | 4 Fe2+ + 4 H+ + O2 => 4 Fe3+ + 2 H2O | cytosol | 1.16.3.1 | 575587.3.peg.289 | -
GTP cyclohydrolase II | GTP + 3 H2O => 2,5-Diamino-6-hydroxy-4-(5-phosphoribosylamino)-pyrimidine + Formate + 2 H+ + Diphosphate | cytosol | - | 575587.3.peg.1922 or 575587.3.peg.2079 | -
diaminohydroxyphosphoribosylaminopyrimidine deaminase | 2,5-Diamino-6-hydroxy-4-(5-phosphoribosylamino)-pyrimidine + H2O + H+ => 5-Amino-6-(5-phosphoribosylamino)uracil + Ammonium | cytosol | - | 575587.3.peg.2291 | -
5-amino-6-(5-phosphoribosylamino)uracil reductase | 5-Amino-6-(5-phosphoribosylamino)uracil + H+ + NADPH => 5-Amino-6-(5-phosphoribitylamino)uracil + NADP+ | cytosol | 1.1.1.193 | 575587.3.peg.2291 | -
pyrimidine phosphatase | 5-Amino-6-(5-phosphoribitylamino)uracil + H2O => 4-(1-D-Ribitylamino)-5-aminouracil + phosphate | cytosol | 3.1.3.-, 3.1.3.104 | - | -
GTP diphosphokinase | ATP + GTP => AMP + Guanosine 3-diphosphate 5-triphosphate + H+ | cytosol | 2.7.6.5 | 575587.3.peg.2140 or 575587.3.peg.2658 | -
5-Nucleotidase (dTMP) | H2O + NMN => phosphate + N-Ribosylnicotinamide | cytosol | 3.1.3.35, 3.1.3.5, 3.1.3.89 | 575587.3.peg.637 | -